One subsystem of AGORA2 Salmonella enterica subsp enterica serovar Newport str CVM 35199, a genome-scale metabolic model of Salmonella enterica subsp enterica serovar Newport str CVM 35199, version 2.01: 8 reactions and 11 genes.

1. Carnityl-CoA dehydratse, EC 4.2.1.149
   L-Carnitinyl-CoA <-> crotonobetainyl-CoA + Water  (cytosol)
   Genes: SEEN199_RS44270 or WP_000004385.1

2. 2,3-dihydroxybenzoate adenylate synthase, EC 2.7.7.58
   2,3-Dihydroxybenzoate + ATP + proton -> (2,3-Dihydroxybenzoyl)adenylate + Diphosphate  (cytosol)
   Genes: SEEN199_RS35435

3. Malonate decarboxylase, EC 4.1.1.89
   Malonate + proton -> Acetate + Carbon dioxide  (cytosol)
   Genes: unknown genes and WP_000679050.1 and unknown gene

4. Protein arginine iminohydrolase
   L-Arginyl-Protein + Water + proton <-> Ammonium + Protein L-citrulline  (cytosol)
   Genes: SEEN199_RS35780

5. NADPH protein-disulfide oxidoreductase
   Nicotinamide adenine dinucleotide phosphate + Protein dithiol <-> proton + Nicotinamide adenine dinucleotide phosphate - reduced + Protein disulfide  (cytosol)
   Genes: SEEN199_RS40545

6. Tricarballylate oxidase
   Ubiquinone-8 + Tricarballylate -> cis-Aconitate + Ubiquinol-8  (cytosol)
   Genes: SEEN199_RS25575 and SEEN199_RS25580

7. triphosphoribosyl-dephospho-CoA synthase
   ATP + Dephospho-CoA + proton <-> Adenine + 2-(5-triphosphoribosyl)-3-dephospho-CoA  (cytosol)
   Genes: WP_000706208.1 or SEEN199_RS30120

8. Peptide-methionine thioredoxin-disulfide S-oxidoreductase
   Water + Peptide-L-methionine + Oxidized thioredoxin <-> Peptide-L-methionine (R)-S-oxide + Reduced thioredoxin  (cytosol)
   Genes: SEEN199_RS45985

Subsystem: Others